matlab (sysbiolux/ISB705MetabolicNetworkModeling), a genome-scale metabolic model of Homo sapiens: subsystems with one or two reactions

1. NADH:Cob (III)Alamine Oxidoreductase, EC 1.16.1.3
   H+ + NADH + 2 Aquacob(III)Alamin → 2 H2O + NAD+ + 2 Cob(Ii)Alamin  (cytosol)
   Evidence: PMID 14633777
Subsystem: Vitamin B12 metabolism

1. Carboxylesterase (Cocaine), Endoplasmatic Reticulum, EC 3.1.1.1
   H2O + Cocaine → H+ + Benzoate + Ecgoninium Methyl Ester  (endoplasmic reticulum)
   Genes: CES2
   Evidence: PMID 9169443
Subsystem: Alkaloid synthesis

1. UDP-D-Glucuronate Decarboxylase, Golgi Apparatus, EC 4.1.1.35
   H+ + Uridine-5'-Diphosphate-Glucuronate → CO2 + Uridine-5'-Diphosphate-Alpha-D-Xylose  (Golgi apparatus)
   Genes: UXS1
   Evidence: PMID 11877387, 4293108, 8496172
Subsystem: Nucleotide sugar metabolism

1. Benzoyl Coenzyme A Formation
   CoA + ATP + Benzoate → AMP + Diphosphate + Benzoyl Coenzyme A  (mitochondrion)
   Evidence: PMID 20849615, 23342949
   Note: AH: Hippurate biosynthesis from benzoic acid via benzoyl-CoA takes place in the mitochondrial of the liver and the renal cortex. Hippurate is a common mammalian-microbial co-metabolite.
2. Hippurate (Benzoylglycinate) Formation
   Glycine + Benzoyl Coenzyme A → H+ + CoA + N-Benzoylglycinate  (mitochondrion)
   Evidence: PMID 20849615, 23342949
   Note: AH: Hippurate biosynthesis from benzoic acid via benzoyl-CoA takes place in the mitochondrial of the liver and the renal cortex. Hippurate is a common mammalian-microbial co-metabolite.
Subsystem: Hippurate metabolism

1. Nucleoside-Triphosphate Diphosphatase, EC 3.6.1.19
   H2O + ATP → H+ + AMP + Diphosphate  (mitochondrion)
   Genes: ITPA
Subsystem: Nucleotide metabolism

1. Dihydrolipoyl Dehydrogenase, EC 1.8.1.4
   H+ + NADH + Lipoate ⇌ NAD+ + Dihydrolipoamide  (cytosol)
   Genes: DLD
Subsystem: Lipoate metabolism